# Styrene degradation - Rhodococcus sp. ZPP
KEGG pathway rhzp00643
Organism: Rhodococcus sp. ZPP (Prokaryotes > Bacteria > Actinomycetota > Rhodococcus)
The steps and any description are KEGG's general ones. This genome's genes are matched to them by orthology.
Only part of this genome's gene assignments is listed here.
Class: Metabolism > Xenobiotics biodegradation and metabolism

## Reactions
* 4-Fumarylacetoacetate => Fumarate + Acetoacetate. Acetoacetate + Fumarate <=> 4-Fumarylacetoacetate + H2O (R01364, EC 3.7.1.2). Catalysed by fumarylacetoacetase: fahA (HYG77_19600).
* Acrylonitrile => Acrylamide. Acrylamide <=> Acrylonitrile + H2O (R05379, EC 4.2.1.84). Catalysed by nitrile hydratase subunit alpha: nthA (HYG77_16570); nitrile hydratase subunit beta: nthB (HYG77_16575).
* Phenylacetaldehyde => Phenylacetic acid. Phenylacetaldehyde + NAD+ + H2O <=> Phenylacetic acid + NADH + H+ (R02536, EC 1.2.1.39). Catalysed by phenylacetaldehyde dehydrogenase: HYG77_37080.
* Phenylacetonitrile => 2-Phenylacetamide. Phenylacetonitrile + H2O <=> 2-Phenylacetamide (R07854, EC 4.2.1.84). Catalysed by nitrile hydratase subunit alpha: nthA; nitrile hydratase subunit beta: nthB.
